# Riboflavin metabolism - Bifidobacterium catenulatum DSM 16992 = JCM 1194 = LMG 11043
KEGG pathway bcat00740
Organism: Bifidobacterium catenulatum DSM 16992 = JCM 1194 = LMG 11043 (Prokaryotes > Bacteria > Actinomycetota > Bifidobacterium)
The steps and any description are KEGG's general ones. This genome's genes are matched to them by orthology.
Class: Metabolism > Metabolism of cofactors and vitamins

Reactions:
* 2,5-Diamino-6-(5-phospho-D-ribosylamino)pyrimidin-4(3H)-one => 5-Amino-6-(5'-phosphoribosylamino)uracil. 2,5-Diamino-6-(5-phospho-D-ribosylamino)pyrimidin-4(3H)-one + H2O <=> 5-Amino-6-(5'-phosphoribosylamino)uracil + Ammonia (R03459, EC 3.5.4.26). Catalysed by diaminohydroxyphosphoribosylaminopyrimidine deaminase / 5-amino-6-(5-phosphoribosylamino)uracil reductase: BBCT_0399.
* 5-Amino-6-(5'-phosphoribosylamino)uracil => 5-Amino-6-(5'-phospho-D-ribitylamino)uracil. 5-Amino-6-(5'-phospho-D-ribitylamino)uracil + NADP+ <=> 5-Amino-6-(5'-phosphoribosylamino)uracil + NADPH + H+ (R03458, EC 1.1.1.193). Catalysed by diaminohydroxyphosphoribosylaminopyrimidine deaminase / 5-amino-6-(5-phosphoribosylamino)uracil reductase: BBCT_0399.
* Riboflavin => FMN. ATP + Riboflavin <=> ADP + FMN (R00549, EC 2.7.1.26). Catalysed by riboflavin kinase / FMN adenylyltransferase: BBCT_0344.
* FMN => FAD. ATP + FMN <=> Diphosphate + FAD (R00161, EC 2.7.7.2). Catalysed by riboflavin kinase / FMN adenylyltransferase: BBCT_0344.
* FMN => Reduced FMN. Reduced FMN + NADP+ <=> FMN + NADPH + H+ (R05706, EC 1.5.1.38). Catalysed by FMN reductase (NADPH): BBCT_1632.
* Dimethylallyl diphosphate => Dimethylallyl phosphate. Dimethylallyl diphosphate + H2O <=> Dimethylallyl phosphate + Orthophosphate (R12896, EC 3.6.1.-). Catalysed by ADP-ribose diphosphatase: BBCT_0710.
* Prenol => Dimethylallyl phosphate. Prenol + ATP <=> Dimethylallyl phosphate + ADP (R12897, EC 2.7.1.-). Catalysed by hydroxyethylthiazole kinase: BBCT_1245.

Compounds on the reference map, across all species:
FAD; GTP; FMN; D-Ribulose 5-phosphate; Dimethylallyl diphosphate; Riboflavin; Ribitol; Reduced riboflavin; 5-Amino-6-(5'-phosphoribosylamino)uracil; 2,5-Diamino-6-(5-phospho-D-ribosylamino)pyrimidin-4(3H)-one; FADH2; Prenol; Lumichrome; Reduced FMN; Dimethylbenzimidazole; 6,7-Dimethyl-8-(D-ribityl)lumazine; 5-Amino-6-(5'-phospho-D-ribitylamino)uracil; 5-Amino-6-(1-D-ribitylamino)uracil; 7-Hydroxy-6-methyl-8-ribityllumazine; L-3,4-Dihydroxybutan-2-one 4-phosphate; 2-Amino-5-formylamino-6-(5-phospho-D-ribosylamino)pyrimidin-4(3H)-one; 2,5-Diamino-6-(5-phospho-D-ribitylamino)pyrimidin-4(3H)-one; Dimethylallyl phosphate; Prenylated FMNH2

Related pathways:
* Pentose phosphate pathway; Pentose and glucuronate interconversions; Purine metabolism; Terpenoid backbone biosynthesis
